# Biosynthesis of cofactors - Chloroflexus aggregans
KEGG pathway cag01240
Organism: Chloroflexus aggregans (Prokaryotes > Bacteria > Chloroflexota > Chloroflexus)
Derived from the reference map by orthology, which does not show that the pathway is active here.
Class: Pathway map

Cobalamin biosynthesis, cobyrinate a,c-diamide => cobalamin (module M00122, complete in this genome)
(1) Cob(II)yrinate a,c diamide => Adenosyl cobyrinate a,c diamide. 2 ATP + 2 Cob(II)yrinate a,c diamide + [Reduced NADPH---hemoprotein reductase] <=> 2 Triphosphate + 2 Adenosyl cobyrinate a,c diamide + [Oxidized NADPH---hemoprotein reductase] (R12184, EC 2.5.1.17). Catalysed by cob(I)alamin adenosyltransferase: Cagg_0224; cob(I)alamin adenosyltransferase: Cagg_1279.
(2) Adenosyl cobyrinate a,c diamide => Adenosyl cobyrinate hexaamide. Adenosyl cobyrinate a,c diamide + 4 L-Glutamine + 4 ATP + 4 H2O <=> Adenosyl cobyrinate hexaamide + 4 L-Glutamate + 4 Orthophosphate + 4 ADP (R05225, EC 6.3.5.10). Catalysed by adenosylcobyric acid synthase: Cagg_1259.
(3) Adenosyl cobyrinate hexaamide => Adenosyl cobinamide. ATP + Adenosyl cobyrinate hexaamide + (R)-1-Aminopropan-2-ol <=> ADP + Orthophosphate + Adenosyl cobinamide (R07302, EC 6.3.1.10). Catalysed by adenosylcobinamide-phosphate synthase: Cagg_1272.
(4) Adenosyl cobinamide => Adenosyl cobinamide phosphate. Adenosyl cobinamide + ATP <=> Adenosyl cobinamide phosphate + ADP (R05221, EC 2.7.1.156). Catalysed by adenosylcobinamide kinase / adenosylcobinamide-phosphate guanylyltransferase: Cagg_1261. Alternatively: Adenosyl cobinamide + GTP <=> Adenosyl cobinamide phosphate + GDP (R06558, EC 2.7.1.156). Catalysed by adenosylcobinamide kinase / adenosylcobinamide-phosphate guanylyltransferase: Cagg_1261.
- Alternative to steps 3-4: Adenosyl cobyrinate hexaamide => Adenosyl cobinamide phosphate. Adenosyl cobyrinate hexaamide + D-1-Aminopropan-2-ol O-phosphate + ATP <=> Adenosyl cobinamide phosphate + ADP + Orthophosphate (R06529, EC 6.3.1.10). Catalysed by adenosylcobinamide-phosphate synthase: Cagg_1272.
(5) Adenosyl cobinamide phosphate => Adenosine-GDP-cobinamide. Adenosyl cobinamide phosphate + GTP <=> Adenosine-GDP-cobinamide + Diphosphate (R05222, EC 2.7.7.62). Catalysed by adenosylcobinamide kinase / adenosylcobinamide-phosphate guanylyltransferase: Cagg_1261.
(6) New starting compound: Dimethylbenzimidazole => N1-(5-Phospho-alpha-D-ribosyl)-5,6-dimethylbenzimidazole. Nicotinate D-ribonucleotide + Dimethylbenzimidazole <=> Nicotinate + N1-(5-Phospho-alpha-D-ribosyl)-5,6-dimethylbenzimidazole + H+ (R04148, EC 2.4.2.21). Catalysed by nicotinate-nucleotide--dimethylbenzimidazole phosphoribosyltransferase: Cagg_1277.
(7) N1-(5-Phospho-alpha-D-ribosyl)-5,6-dimethylbenzimidazole => alpha-Ribazole. N1-(5-Phospho-alpha-D-ribosyl)-5,6-dimethylbenzimidazole + H2O <=> alpha-Ribazole + Orthophosphate (R04594, EC 3.1.3.73). Catalysed by alpha-ribazole phosphatase: Cagg_2177.
(8) Adenosine-GDP-cobinamide + alpha-Ribazole => Cobamide coenzyme. Cobamide coenzyme + GMP <=> Adenosine-GDP-cobinamide + alpha-Ribazole (R05223, EC 2.7.8.26). Catalysed by adenosylcobinamide-GDP ribazoletransferase: Cagg_2176.

Pyrimidine ribonucleotide biosynthesis, UMP => UDP/UTP,CDP/CTP (module M00052, complete in this genome)
(1) UMP <=> UDP. ATP + UMP <=> ADP + UDP (R00158, EC 2.7.4.22). Catalysed by uridylate kinase: Cagg_0527.
(2) UDP <=> UTP. ATP + UDP <=> ADP + UTP (R00156, EC 2.7.4.6). Catalysed by nucleoside-diphosphate kinase: Cagg_2814.
(3) UTP => CTP. ATP + UTP + Ammonia <=> ADP + Orthophosphate + CTP (R00571, EC 6.3.4.2). Catalysed by CTP synthase: Cagg_1743. Alternatively: ATP + UTP + L-Glutamine + H2O <=> ADP + Orthophosphate + CTP + L-Glutamate (R00573, EC 6.3.4.2). Catalysed by CTP synthase: Cagg_1743.
(4) CTP <=> CDP. ATP + CDP <=> ADP + CTP (R00570, EC 2.7.4.6). Catalysed by nucleoside-diphosphate kinase: Cagg_2814.

NAD biosynthesis, aspartate => quinolinate => NAD (module M00115, complete in this genome)
(1) L-Aspartate => Iminoaspartate. L-Aspartate + Oxygen <=> Iminoaspartate + Hydrogen peroxide (R00481, EC 1.4.3.16). Catalysed by L-aspartate oxidase: Cagg_1773.
(2) Iminoaspartate => Quinolinate. Quinolinate + 2 H2O + Orthophosphate <=> Iminoaspartate + Glycerone phosphate (R04292, EC 2.5.1.72). Catalysed by quinolinate synthase: Cagg_1772.
(3) Quinolinate => Nicotinate D-ribonucleotide. Nicotinate D-ribonucleotide + Diphosphate + CO2 <=> Quinolinate + 5-Phospho-alpha-D-ribose 1-diphosphate (R03348, EC 2.4.2.19). Catalysed by nicotinate-nucleotide pyrophosphorylase (carboxylating): Cagg_1774.
(4) Nicotinate D-ribonucleotide => Deamino-NAD+. ATP + Nicotinate D-ribonucleotide <=> Diphosphate + Deamino-NAD+ (R03005, EC 2.7.7.18). Catalysed by nicotinate-nucleotide adenylyltransferase: Cagg_3085.
(5) Deamino-NAD+ => NAD+. ATP + Deamino-NAD+ + L-Glutamine + H2O <=> AMP + Diphosphate + NAD+ + L-Glutamate (R00257, EC 6.3.5.1). Catalysed by NAD+ synthase (glutamine-hydrolysing): Cagg_2533.

Coenzyme A biosynthesis, pantothenate => CoA (module M00120, complete in this genome)
(1) Pantothenate => D-4'-Phosphopantothenate. ATP + Pantothenate <=> ADP + D-4'-Phosphopantothenate (R03018, EC 2.7.1.33). Catalysed by type I pantothenate kinase: Cagg_2526.
(2) D-4'-Phosphopantothenate => (R)-4'-Phosphopantothenoyl-L-cysteine. CTP + D-4'-Phosphopantothenate + L-Cysteine <=> CMP + Diphosphate + (R)-4'-Phosphopantothenoyl-L-cysteine (R04231, EC 6.3.2.5). Catalysed by phosphopantothenoylcysteine decarboxylase / phosphopantothenate---cysteine ligase: Cagg_0158.
(3) (R)-4'-Phosphopantothenoyl-L-cysteine => Pantetheine 4'-phosphate. (R)-4'-Phosphopantothenoyl-L-cysteine <=> Pantetheine 4'-phosphate + CO2 (R03269, EC 4.1.1.36). Catalysed by phosphopantothenoylcysteine decarboxylase / phosphopantothenate---cysteine ligase: Cagg_0158.
(4) Pantetheine 4'-phosphate => Dephospho-CoA. ATP + Pantetheine 4'-phosphate <=> Diphosphate + Dephospho-CoA (R03035, EC 2.7.7.3). Catalysed by pantetheine-phosphate adenylyltransferase: Cagg_2991.
(5) Dephospho-CoA => CoA. ATP + Dephospho-CoA <=> ADP + CoA (R00130, EC 2.7.1.24). Catalysed by dephospho-CoA kinase: Cagg_1420.

Molybdenum cofactor biosynthesis, GTP => molybdenum cofactor (module M00880, complete in this genome)
(1) GTP => (8S)-3',8-Cyclo-7,8-dihydroguanosine 5'-triphosphate. GTP + S-Adenosyl-L-methionine + Reduced acceptor <=> (8S)-3',8-Cyclo-7,8-dihydroguanosine 5'-triphosphate + 5'-Deoxyadenosine + L-Methionine + Acceptor (R09394, EC 4.1.99.22). Catalysed by GTP 3',8-cyclase: Cagg_2491.
(2) (8S)-3',8-Cyclo-7,8-dihydroguanosine 5'-triphosphate => Precursor Z. (8S)-3',8-Cyclo-7,8-dihydroguanosine 5'-triphosphate + H2O <=> Precursor Z + Diphosphate (R11372, EC 4.6.1.17). Catalysed by cyclic pyranopterin monophosphate synthase: Cagg_2842.
(3) Precursor Z => Molybdopterin. Precursor Z + 2 Thiocarboxy-[sulfur-carrier protein] <=> Molybdopterin + 2 Sulfur-carrier protein (R09395, EC 2.8.1.12). Catalysed by molybdopterin synthase catalytic subunit: Cagg_1585.
(4) Molybdopterin => Adenylated molybdopterin. ATP + Molybdopterin <=> Diphosphate + Adenylated molybdopterin (R09726, EC 2.7.7.75). Catalysed by molybdopterin adenylyltransferase: Cagg_3148.
(5) Adenylated molybdopterin => Molybdoenzyme molybdenum cofactor. Adenylated molybdopterin + Molybdate <=> Molybdoenzyme molybdenum cofactor + AMP + H2O (R09735, EC 2.10.1.1). Catalysed by molybdopterin molybdotransferase: Cagg_1163, Cagg_1164, Cagg_1560.

C1-unit interconversion, prokaryotes (module M00140, complete in this genome)
(1) Tetrahydrofolate => 5,10-Methylenetetrahydrofolate. 5,10-Methylenetetrahydrofolate + Glycine + H2O <=> Tetrahydrofolate + L-Serine (R00945, EC 2.1.2.1). Catalysed by glycine hydroxymethyltransferase: Cagg_3468.
(2) 5,10-Methylenetetrahydrofolate <=> 5,10-Methenyltetrahydrofolate. 5,10-Methylenetetrahydrofolate + NADP+ <=> 5,10-Methenyltetrahydrofolate + NADPH (R01220, EC 1.5.1.5). Catalysed by methylenetetrahydrofolate dehydrogenase (NADP+) / methenyltetrahydrofolate cyclohydrolase: Cagg_0060.
(3) 5,10-Methenyltetrahydrofolate <=> 10-Formyltetrahydrofolate. 5,10-Methenyltetrahydrofolate + H2O <=> 10-Formyltetrahydrofolate + H+ (R01655, EC 3.5.4.9). Catalysed by methylenetetrahydrofolate dehydrogenase (NADP+) / methenyltetrahydrofolate cyclohydrolase: Cagg_0060; methenyltetrahydrofolate cyclohydrolase: Cagg_0059.
(4) 10-Formyltetrahydrofolate => Tetrahydrofolate. Tetrahydrofolate + Formate + ATP <=> ADP + Orthophosphate + 10-Formyltetrahydrofolate (R00943, EC 6.3.4.3). Catalysed by formate--tetrahydrofolate ligase: Cagg_0024.

Lipoic acid biosynthesis, plants and bacteria, octanoyl-ACP => dihydrolipoyl-E2/H (module M00881, complete in this genome)
(1) Octanoyl-[acp] => [Lipoyl-carrier protein E2]-N6-octanoyl-L-lysine. Octanoyl-[acp] + Lipoyl-carrier protein E2 <=> [Lipoyl-carrier protein E2]-N6-octanoyl-L-lysine + Acyl-carrier protein (R12427, EC 2.3.1.181). Catalysed by lipoyl(octanoyl) transferase: Cagg_1130.
(2) [Lipoyl-carrier protein E2]-N6-octanoyl-L-lysine => Enzyme N6-(dihydrolipoyl)lysine. [Lipoyl-carrier protein E2]-N6-octanoyl-L-lysine + [Fe-S] cluster scaffold protein carrying a [4Fe-4S]2+ cluster + 2 S-Adenosyl-L-methionine + 2 Reduced [2Fe-2S] ferredoxin + 8 H+ <=> Enzyme N6-(dihydrolipoyl)lysine + [Fe-S] cluster scaffold protein + 2 Hydrogen sulfide + 4 Fe2+ + 2 L-Methionine + 2 5'-Deoxyadenosine + 2 Oxidized [2Fe-2S] ferredoxin (R12423, EC 2.8.1.8). Catalysed by lipoyl synthase: Cagg_1129.
(3) From the substrate of step 1: Octanoyl-[acp] => [Glycine cleavage system H]-N6-octanoyl-L-lysine. Octanoyl-[acp] + Glycine cleavage system H <=> [Glycine cleavage system H]-N6-octanoyl-L-lysine + Acyl-carrier protein (R12428, EC 2.3.1.181). Catalysed by lipoyl(octanoyl) transferase: Cagg_1130.
(4) [Glycine cleavage system H]-N6-octanoyl-L-lysine => Dihydrolipoylprotein. [Glycine cleavage system H]-N6-octanoyl-L-lysine + [Fe-S] cluster scaffold protein carrying a [4Fe-4S]2+ cluster + 2 S-Adenosyl-L-methionine + 2 Reduced [2Fe-2S] ferredoxin + 8 H+ <=> Dihydrolipoylprotein + [Fe-S] cluster scaffold protein + 2 Hydrogen sulfide + 4 Fe2+ + 2 L-Methionine + 2 5'-Deoxyadenosine + 2 Oxidized [2Fe-2S] ferredoxin (R12424, EC 2.8.1.8). Catalysed by lipoyl synthase: Cagg_1129.

Adenine ribonucleotide biosynthesis, IMP => ADP,ATP (module M00049, complete in this genome)
(1) IMP => N6-(1,2-Dicarboxyethyl)-AMP. GTP + IMP + L-Aspartate <=> GDP + Orthophosphate + N6-(1,2-Dicarboxyethyl)-AMP (R01135, EC 6.3.4.4). Catalysed by adenylosuccinate synthase: Cagg_1841.
(2) N6-(1,2-Dicarboxyethyl)-AMP => AMP. N6-(1,2-Dicarboxyethyl)-AMP <=> Fumarate + AMP (R01083, EC 4.3.2.2). Catalysed by adenylosuccinate lyase: Cagg_1673.
(3) AMP => ADP. Reaction R00127 or R00333. No gene is listed for this step.
(4) ADP => ATP. ATP + NDP <=> ADP + Nucleoside triphosphate (R00331, EC 2.7.4.6). Catalysed by nucleoside-diphosphate kinase: Cagg_2814.

Cobalamin biosynthesis, anaerobic, uroporphyrinogen III => sirohydrochlorin => cobyrinate a,c-diamide (module M00924, partly present)
(1) Uroporphyrinogen III => Precorrin 2. 2 S-Adenosyl-L-methionine + Uroporphyrinogen III <=> 2 S-Adenosyl-L-homocysteine + Precorrin 2 (R03194, EC 2.1.1.107). Catalysed by uroporphyrin-III C-methyltransferase: Cagg_1263.
(2) Precorrin 2 => Sirohydrochlorin. Reaction R03947. No gene is listed for this step.
(3) Sirohydrochlorin => Cobalt-sirohydrochlorin. Sirohydrochlorin + Cobalt ion <=> Cobalt-sirohydrochlorin + 2 H+ (R05807, EC 4.99.1.3). Catalysed by sirohydrochlorin cobaltochelatase: Cagg_1271.
(4) Cobalt-sirohydrochlorin => Cobalt-factor III. Cobalt-sirohydrochlorin + S-Adenosyl-L-methionine <=> Cobalt-factor III + S-Adenosyl-L-homocysteine (R05808, EC 2.1.1.151). Catalysed by precorrin-2/cobalt-factor-2 C20-methyltransferase: Cagg_1266.
(5) Cobalt-factor III => Cobalt-precorrin 4. S-Adenosyl-L-methionine + Cobalt-factor III + Reduced acceptor <=> S-Adenosyl-L-homocysteine + Cobalt-precorrin 4 + Acceptor (R11580, EC 2.1.1.272). Catalysed by cobalt-precorrin 5A hydrolase / cobalt-factor III methyltransferase / precorrin-3B C17-methyltransferase: Cagg_1264.
(6) Cobalt-precorrin 4 => Cobalt-precorrin 5A. Cobalt-precorrin 4 + S-Adenosyl-L-methionine <=> Cobalt-precorrin 5A + S-Adenosyl-L-homocysteine (R05810, EC 2.1.1.271). Catalysed by precorrin-4/cobalt-precorrin-4 C11-methyltransferase: Cagg_1265.
(7) Cobalt-precorrin 5A => Cobalt-precorrin 5B. Cobalt-precorrin 5A + H2O <=> Cobalt-precorrin 5B + Acetaldehyde (R07772, EC 3.7.1.12). Catalysed by cobalt-precorrin 5A hydrolase / cobalt-factor III methyltransferase / precorrin-3B C17-methyltransferase: Cagg_1264.
(8) Cobalt-precorrin 5B => Cobalt-precorrin 6. Cobalt-precorrin 5B + S-Adenosyl-L-methionine <=> Cobalt-precorrin 6 + S-Adenosyl-L-homocysteine (R07773, EC 2.1.1.195). Catalysed by cobalt-precorrin-5B (C1)-methyltransferase: Cagg_1268.
(9) Cobalt-precorrin 6 => Cobalt-dihydro-precorrin 6. Reaction R05812. No gene is listed for this step.
(10) Cobalt-dihydro-precorrin 6 => Cobalt-precorrin 7. Cobalt-dihydro-precorrin 6 + S-Adenosyl-L-methionine <=> Cobalt-precorrin 7 + S-Adenosyl-L-homocysteine + CO2 (R07774, EC 2.1.1.196). Catalysed by precorrin-6B C5,15-methyltransferase / cobalt-precorrin-6B C5,C15-methyltransferase: Cagg_1267.
(11) Cobalt-precorrin 7 => Cobalt-precorrin 8. Cobalt-precorrin 7 + S-Adenosyl-L-methionine <=> Cobalt-precorrin 8 + S-Adenosyl-L-homocysteine (R07775, EC 2.1.1.289). Catalysed by precorrin-6B C5,15-methyltransferase / cobalt-precorrin-6B C5,C15-methyltransferase: Cagg_1267.
(12) Cobalt-precorrin 8 <=> Cobyrinate (R05814, EC 5.4.99.60). Catalysed by precorrin-8X/cobalt-precorrin-8 methylmutase: Cagg_1269.
(13) Cobyrinate => Cob(II)yrinate a,c diamide. Cobyrinate + 2 L-Glutamine + 2 ATP + 2 H2O <=> Cob(II)yrinate a,c diamide + 2 L-Glutamate + 2 ADP + 2 Orthophosphate (R05815, EC 6.3.5.11). Catalysed by cobyrinic acid a,c-diamide synthase: Cagg_1262.

Heme biosynthesis, plants and bacteria, glutamate => heme (module M00121, partly present)
(1) L-Glutamate => L-Glutamyl-tRNA(Glu). tRNA(Glu) + L-Glutamate + ATP <=> L-Glutamyl-tRNA(Glu) + Diphosphate + AMP (R05578, EC 6.1.1.17). Catalysed by glutamyl-tRNA synthetase: Cagg_2273.
(2) L-Glutamyl-tRNA(Glu) => (S)-4-Amino-5-oxopentanoate. L-Glutamyl-tRNA(Glu) + NADPH + H+ <=> (S)-4-Amino-5-oxopentanoate + tRNA(Glu) + NADP+ (R04109, EC 1.2.1.70). Catalysed by glutamyl-tRNA reductase: Cagg_1288.
(3) (S)-4-Amino-5-oxopentanoate => 5-Aminolevulinate. 5-Aminolevulinate <=> (S)-4-Amino-5-oxopentanoate (R02272, EC 5.4.3.8). Catalysed by glutamate-1-semialdehyde 2,1-aminomutase: Cagg_1293.
(4) 5-Aminolevulinate => Porphobilinogen. 2 5-Aminolevulinate <=> Porphobilinogen + 2 H2O (R00036, EC 4.2.1.24). Catalysed by porphobilinogen synthase: Cagg_1291.
(5) Porphobilinogen => Hydroxymethylbilane. 4 Porphobilinogen + H2O <=> Hydroxymethylbilane + 4 Ammonia (R00084, EC 2.5.1.61). Catalysed by hydroxymethylbilane synthase: Cagg_1289.
(6) Hydroxymethylbilane => Uroporphyrinogen III. Hydroxymethylbilane <=> Uroporphyrinogen III + H2O (R03165, EC 4.2.1.75). Catalysed by uroporphyrinogen-III synthase: Cagg_1290.
(7) Uroporphyrinogen III => Coproporphyrinogen III. Uroporphyrinogen III <=> Coproporphyrinogen III + 4 CO2 (R03197, EC 4.1.1.37). Catalysed by uroporphyrinogen decarboxylase: Cagg_1292.
(8) Coproporphyrinogen III => Protoporphyrinogen IX. Coproporphyrinogen III + Oxygen <=> Protoporphyrinogen IX + 2 CO2 + 2 H2O (R03220, EC 1.3.3.3). Catalysed by coproporphyrinogen III oxidase: Cagg_1294. Alternatively: Coproporphyrinogen III + 2 S-Adenosyl-L-methionine <=> Protoporphyrinogen IX + 2 CO2 + 2 L-Methionine + 2 5'-Deoxyadenosine (R06895, EC 1.3.98.3). Catalysed by oxygen-independent coproporphyrinogen III oxidase: Cagg_3368.
(9) Protoporphyrinogen IX => Protoporphyrin. Protoporphyrinogen IX + 3 Oxygen <=> Protoporphyrin + 3 Hydrogen peroxide (R03222, EC 1.3.3.4). Catalysed by protoporphyrinogen/coproporphyrinogen III oxidase: Cagg_3367.
(10) Protoporphyrin => Heme. Reaction R00310. No gene is listed for this step.

Riboflavin biosynthesis, plants and bacteria, GTP => riboflavin/FMN/FAD (module M00125, partly present)
(1) GTP => 2,5-Diamino-6-(5-phospho-D-ribosylamino)pyrimidin-4(3H)-one. GTP + 4 H2O <=> Formate + 2,5-Diamino-6-(5-phospho-D-ribosylamino)pyrimidin-4(3H)-one + 2 Orthophosphate (R00425, EC 3.5.4.25). Catalysed by GTP cyclohydrolase II: Cagg_1299.
(2) 2,5-Diamino-6-(5-phospho-D-ribosylamino)pyrimidin-4(3H)-one => 5-Amino-6-(5'-phosphoribosylamino)uracil. 2,5-Diamino-6-(5-phospho-D-ribosylamino)pyrimidin-4(3H)-one + H2O <=> 5-Amino-6-(5'-phosphoribosylamino)uracil + Ammonia (R03459, EC 3.5.4.26). Catalysed by diaminohydroxyphosphoribosylaminopyrimidine deaminase / 5-amino-6-(5-phosphoribosylamino)uracil reductase: Cagg_2639.
(3) 5-Amino-6-(5'-phosphoribosylamino)uracil => 5-Amino-6-(5'-phospho-D-ribitylamino)uracil. 5-Amino-6-(5'-phospho-D-ribitylamino)uracil + NADP+ <=> 5-Amino-6-(5'-phosphoribosylamino)uracil + NADPH + H+ (R03458, EC 1.1.1.193). Catalysed by diaminohydroxyphosphoribosylaminopyrimidine deaminase / 5-amino-6-(5-phosphoribosylamino)uracil reductase: Cagg_2639.
(4) 5-Amino-6-(5'-phospho-D-ribitylamino)uracil => 5-Amino-6-(1-D-ribitylamino)uracil. Reaction R07280. No gene is listed for this step.
(5) New starting compound: D-Ribulose 5-phosphate => L-3,4-Dihydroxybutan-2-one 4-phosphate. D-Ribulose 5-phosphate <=> L-3,4-Dihydroxybutan-2-one 4-phosphate + Formate (R07281, EC 4.1.99.12). Catalysed by 3,4-dihydroxy 2-butanone 4-phosphate synthase: Cagg_2641.
(6) 5-Amino-6-(1-D-ribitylamino)uracil + L-3,4-Dihydroxybutan-2-one 4-phosphate => 6,7-Dimethyl-8-(D-ribityl)lumazine. 5-Amino-6-(1-D-ribitylamino)uracil + L-3,4-Dihydroxybutan-2-one 4-phosphate <=> 6,7-Dimethyl-8-(D-ribityl)lumazine + 2 H2O + Orthophosphate (R04457, EC 2.5.1.78). Catalysed by 6,7-dimethyl-8-ribityllumazine synthase: Cagg_2642.
(7) 6,7-Dimethyl-8-(D-ribityl)lumazine => Riboflavin. 2 6,7-Dimethyl-8-(D-ribityl)lumazine <=> Riboflavin + 5-Amino-6-(1-D-ribitylamino)uracil (R00066, EC 2.5.1.9). Catalysed by riboflavin synthase: Cagg_2640.
(8) Riboflavin => FMN. ATP + Riboflavin <=> ADP + FMN (R00549, EC 2.7.1.26). Catalysed by riboflavin kinase / FMN adenylyltransferase: Cagg_3769.
(9) FMN => FAD. ATP + FMN <=> Diphosphate + FAD (R00161, EC 2.7.7.2). Catalysed by riboflavin kinase / FMN adenylyltransferase: Cagg_3769.

Menaquinone biosynthesis, chorismate (+ polyprenyl-PP) => menaquinol (module M00116, partly present)
(1) Chorismate <=> Isochorismate (R01717, EC 5.4.4.2). Catalysed by menaquinone-specific isochorismate synthase: Cagg_0219.
(2) Isochorismate => 2-Succinyl-5-enolpyruvyl-6-hydroxy-3-cyclohexene-1-carboxylate. Isochorismate + 2-Oxoglutarate <=> 2-Succinyl-5-enolpyruvyl-6-hydroxy-3-cyclohexene-1-carboxylate + CO2 (R08165, EC 2.2.1.9). Catalysed by 2-succinyl-5-enolpyruvyl-6-hydroxy-3-cyclohexene-1-carboxylate synthase: Cagg_0220.
(3) 2-Succinyl-5-enolpyruvyl-6-hydroxy-3-cyclohexene-1-carboxylate => (1R,6R)-6-Hydroxy-2-succinylcyclohexa-2,4-diene-1-carboxylate. 2-Succinyl-5-enolpyruvyl-6-hydroxy-3-cyclohexene-1-carboxylate <=> (1R,6R)-6-Hydroxy-2-succinylcyclohexa-2,4-diene-1-carboxylate + Pyruvate (R08166, EC 4.2.99.20). Catalysed by 2-succinyl-6-hydroxy-2,4-cyclohexadiene-1-carboxylate synthase: Cagg_1168.
(4) (1R,6R)-6-Hydroxy-2-succinylcyclohexa-2,4-diene-1-carboxylate => 2-Succinylbenzoate. 2-Succinylbenzoate + H2O <=> (1R,6R)-6-Hydroxy-2-succinylcyclohexa-2,4-diene-1-carboxylate (R04031, EC 4.2.1.113). Catalysed by o-succinylbenzoate synthase: Cagg_2645.
(5) 2-Succinylbenzoate => 2-Succinylbenzoyl-CoA. ATP + 2-Succinylbenzoate + CoA <=> AMP + Diphosphate + 2-Succinylbenzoyl-CoA (R04030, EC 6.2.1.26). Catalysed by o-succinylbenzoate---CoA ligase: Cagg_1159.
(6) 2-Succinylbenzoyl-CoA => 1,4-Dihydroxy-2-naphthoyl-CoA. 2-Succinylbenzoyl-CoA <=> 1,4-Dihydroxy-2-naphthoyl-CoA + H2O (R07263, EC 4.1.3.36). Catalysed by naphthoate synthase: Cagg_1162.
(7) 1,4-Dihydroxy-2-naphthoyl-CoA => 1,4-Dihydroxy-2-naphthoate. Reaction R07262. No gene is listed for this step.
(8) 1,4-Dihydroxy-2-naphthoate + all-trans-Polyprenyl diphosphate => Demethylmenaquinol. all-trans-Polyprenyl diphosphate + 1,4-Dihydroxy-2-naphthoate <=> Demethylmenaquinol + Diphosphate + CO2 (R10757, EC 2.5.1.74). Catalysed by 1,4-dihydroxy-2-naphthoate polyprenyltransferase: Cagg_1161.
(9) Demethylmenaquinol => Menaquinol. Demethylmenaquinol + S-Adenosyl-L-methionine <=> Menaquinol + S-Adenosyl-L-homocysteine (R09736, EC 2.1.1.163). Catalysed by demethylmenaquinone methyltransferase / 2-methoxy-6-polyprenyl-1,4-benzoquinol methylase: Cagg_0166.

Cobalamin biosynthesis, aerobic, uroporphyrinogen III => precorrin 2 => cobyrinate a,c-diamide (module M00925, partly present)
(1) Uroporphyrinogen III => Precorrin 2. Reaction R03194 (Cagg_1263), as in step 1 of module M00924.
(2) Precorrin 2 => Precorrin 3A. S-Adenosyl-L-methionine + Precorrin 2 <=> S-Adenosyl-L-homocysteine + Precorrin 3A + H+ (R03948, EC 2.1.1.130). Catalysed by precorrin-2/cobalt-factor-2 C20-methyltransferase: Cagg_1266.
(3) Precorrin 3A => Precorrin 3B. Reaction R05217. No gene is listed for this step.
(4) Precorrin 3B => Precorrin 4. S-Adenosyl-L-methionine + Precorrin 3B <=> S-Adenosyl-L-homocysteine + Precorrin 4 (R05180, EC 2.1.1.131). Catalysed by cobalt-precorrin 5A hydrolase / cobalt-factor III methyltransferase / precorrin-3B C17-methyltransferase: Cagg_1264.
(5) Precorrin 4 => Precorrin 5. S-Adenosyl-L-methionine + Precorrin 4 <=> S-Adenosyl-L-homocysteine + Precorrin 5 (R05181, EC 2.1.1.133). Catalysed by precorrin-4/cobalt-precorrin-4 C11-methyltransferase: Cagg_1265.
(6) Precorrin 5 => Precorrin 6X. Reaction R05219. No gene is listed for this step.
(7) Precorrin 6X => Precorrin 6Y. Reaction R05150. No gene is listed for this step.
(8) Precorrin 6Y => Precorrin 8X. 2 S-Adenosyl-L-methionine + Precorrin 6Y <=> 2 S-Adenosyl-L-homocysteine + Precorrin 8X + CO2 (R05149, EC 2.1.1.132). Catalysed by precorrin-6B C5,15-methyltransferase / cobalt-precorrin-6B C5,C15-methyltransferase: Cagg_1267.
(9) Precorrin 8X <=> Hydrogenobyrinate (R05177, EC 5.4.99.61). Catalysed by precorrin-8X/cobalt-precorrin-8 methylmutase: Cagg_1269.
(10) Hydrogenobyrinate => Hydrogenobyrinate a,c diamide. Hydrogenobyrinate + 2 L-Glutamine + 2 ATP + 2 H2O <=> Hydrogenobyrinate a,c diamide + 2 Orthophosphate + 2 L-Glutamate + 2 ADP (R05224, EC 6.3.5.9). Catalysed by cobyrinic acid a,c-diamide synthase: Cagg_1262.
(11) Hydrogenobyrinate a,c diamide => Cob(II)yrinate a,c diamide. Hydrogenobyrinate a,c diamide + Cobalt ion + ATP + H2O <=> Cob(II)yrinate a,c diamide + Orthophosphate + ADP + H+ (R05227, EC 6.6.1.2). Catalysed by cobaltochelatase CobN: Cagg_1278.

De novo pyrimidine biosynthesis, glutamine (+ PRPP) => UMP (module M00051, partly present)
(1) L-Glutamine => Carbamoyl phosphate. 2 ATP + L-Glutamine + HCO3- + H2O <=> 2 ADP + Orthophosphate + L-Glutamate + Carbamoyl phosphate (R00575, EC 6.3.5.5). Catalysed by carbamoyl-phosphate synthase large subunit: Cagg_2456; carbamoyl-phosphate synthase small subunit: Cagg_2643.
(2) Carbamoyl phosphate => N-Carbamoyl-L-aspartate. Carbamoyl phosphate + L-Aspartate <=> Orthophosphate + N-Carbamoyl-L-aspartate (R01397, EC 2.1.3.2). Catalysed by aspartate carbamoyltransferase catalytic subunit: Cagg_3361.
(3) N-Carbamoyl-L-aspartate => (S)-Dihydroorotate. Reaction R01993. No gene is listed for this step.
(4) (S)-Dihydroorotate => Orotate. (S)-Dihydroorotate + Fumarate <=> Orotate + Succinate (R01867, EC 1.3.98.1). Catalysed by dihydroorotate dehydrogenase (fumarate): Cagg_2635. Alternatively: (S)-Dihydroorotate + Quinone <=> Orotate + Hydroquinone (R01868, EC 1.3.5.2). Catalysed by dihydroorotate dehydrogenase: Cagg_3837. Alternatively: (S)-Dihydroorotate + NAD+ <=> Orotate + H+ + NADH (R01869, EC 1.3.1.14). Catalysed by dihydroorotate dehydrogenase electron transfer subunit: Cagg_3057; dihydroorotate dehydrogenase (NAD+) catalytic subunit: Cagg_3055.
(5) Orotate + 5-Phospho-alpha-D-ribose 1-diphosphate => Orotidine 5'-phosphate. Orotidine 5'-phosphate + Diphosphate <=> Orotate + 5-Phospho-alpha-D-ribose 1-diphosphate (R01870, EC 2.4.2.10). Catalysed by orotate phosphoribosyltransferase: Cagg_3840.
(6) Orotidine 5'-phosphate => UMP. Orotidine 5'-phosphate <=> UMP + CO2 (R00965, EC 4.1.1.23). Catalysed by orotidine-5'-phosphate decarboxylase: Cagg_3839.

Pimeloyl-ACP biosynthesis, BioC-BioH pathway, malonyl-ACP => pimeloyl-ACP (module M00572, partly present)
(1) Malonyl-[acyl-carrier protein] => Malonyl-[acp] methyl ester. Reaction R09543. No gene is listed for this step.
(2) Malonyl-[acp] methyl ester => 3-Ketoglutaryl-[acp] methyl ester. Reaction R10115. No gene is listed for this step.
(3) 3-Ketoglutaryl-[acp] methyl ester => 3-Hydroxyglutaryl-[acp] methyl ester. 3-Ketoglutaryl-[acp] methyl ester + NADPH + H+ <=> 3-Hydroxyglutaryl-[acp] methyl ester + NADP+ (R10116, EC 1.1.1.100). Catalysed by 3-oxoacyl-[acyl-carrier protein] reductase: Cagg_0812, Cagg_0904.
(4) 3-Hydroxyglutaryl-[acp] methyl ester => Enoylglutaryl-[acp] methyl ester. 3-Hydroxyglutaryl-[acp] methyl ester <=> Enoylglutaryl-[acp] methyl ester + H2O (R10117, EC 4.2.1.59). Catalysed by 3-hydroxyacyl-[acyl-carrier-protein] dehydratase: Cagg_1905.
(5) Enoylglutaryl-[acp] methyl ester => Glutaryl-[acp] methyl ester. Enoylglutaryl-[acp] methyl ester + NADPH + H+ <=> Glutaryl-[acp] methyl ester + NADP+ (R10118, EC 1.3.1.10). Catalysed by enoyl-[acyl-carrier protein] reductase I: Cagg_1033.
(6) Glutaryl-[acp] methyl ester => 3-Ketopimeloyl-[acp] methyl ester. Reaction R10119. No gene is listed for this step.
(7) 3-Ketopimeloyl-[acp] methyl ester => 3-Hydroxypimeloyl-[acp] methyl ester. 3-Ketopimeloyl-[acp] methyl ester + NADPH + H+ <=> 3-Hydroxypimeloyl-[acp] methyl ester + NADP+ (R10120, EC 1.1.1.100). Catalysed by 3-oxoacyl-[acyl-carrier protein] reductase: Cagg_0812, Cagg_0904.
(8) 3-Hydroxypimeloyl-[acp] methyl ester => Enoylpimeloyl-[acp] methyl ester. 3-Hydroxypimeloyl-[acp] methyl ester <=> Enoylpimeloyl-[acp] methyl ester + H2O (R10121, EC 4.2.1.59). Catalysed by 3-hydroxyacyl-[acyl-carrier-protein] dehydratase: Cagg_1905.
(9) Enoylpimeloyl-[acp] methyl ester => Pimeloyl-[acyl-carrier protein] methyl ester. Enoylpimeloyl-[acp] methyl ester + NADPH + H+ <=> Pimeloyl-[acyl-carrier protein] methyl ester + NADP+ (R10122, EC 1.3.1.10). Catalysed by enoyl-[acyl-carrier protein] reductase I: Cagg_1033.
(10) Pimeloyl-[acyl-carrier protein] methyl ester => Pimeloyl-[acyl-carrier protein]. Reaction R09725. No gene is listed for this step.

F420 biosynthesis, archaea (module M00378, partly present)
(1) 5-Amino-6-(1-D-ribitylamino)uracil => 5-Amino-5-(4-hydroxybenzyl)-6-(D-ribitylimino)-5,6-dihydrouracil. Reaction R12161. No gene is listed for this step.
(2) 5-Amino-5-(4-hydroxybenzyl)-6-(D-ribitylimino)-5,6-dihydrouracil => 7,8-Didemethyl-8-hydroxy-5-deazariboflavin. Reaction R12162. No gene is listed for this step.
(3) New starting compound: (2S)-2-Phospholactate => (2S)-Lactyl-2-diphospho-5'-guanosine. (2S)-2-Phospholactate + GTP <=> (2S)-Lactyl-2-diphospho-5'-guanosine + Diphosphate (R09397, EC 2.7.7.68). Catalysed by 2-phospho-L-lactate/phosphoenolpyruvate guanylyltransferase: Cagg_0666.
(4) (2S)-Lactyl-2-diphospho-5'-guanosine + 7,8-Didemethyl-8-hydroxy-5-deazariboflavin => Coenzyme F420-0. 7,8-Didemethyl-8-hydroxy-5-deazariboflavin + (2S)-Lactyl-2-diphospho-5'-guanosine <=> Coenzyme F420-0 + GMP (R09398, EC 2.7.8.28). Catalysed by LPPG:FO 2-phospho-L-lactate transferase: Cagg_0665.
(5) Coenzyme F420-0 => Coenzyme F420-1. Coenzyme F420-0 + GTP + L-Glutamate <=> Coenzyme F420-1 + GDP + Orthophosphate (R09399, EC 6.3.2.31). Catalysed by coenzyme F420-0:L-glutamate ligase / coenzyme F420-1:gamma-L-glutamate ligase: Cagg_0364.
(6) Coenzyme F420-1 => Coenzyme F420. Coenzyme F420-1 + GTP + L-Glutamate <=> Coenzyme F420 + GDP + Orthophosphate (R09400, EC 6.3.2.34). Catalysed by coenzyme F420-0:L-glutamate ligase / coenzyme F420-1:gamma-L-glutamate ligase: Cagg_0364.

Further reactions
- 4-Amino-2-methyl-5-(phosphooxymethyl)pyrimidine => 4-Amino-5-hydroxymethyl-2-methylpyrimidine diphosphate. ATP + 4-Amino-2-methyl-5-(phosphooxymethyl)pyrimidine <=> ADP + 4-Amino-5-hydroxymethyl-2-methylpyrimidine diphosphate (R04509, EC 2.7.4.7). Catalysed by hydroxymethylpyrimidine/phosphomethylpyrimidine kinase: Cagg_3167.
- 4-Amino-5-hydroxymethyl-2-methylpyrimidine diphosphate + 2-(2-Carboxy-4-methylthiazol-5-yl)ethyl phosphate => Thiamin monophosphate. 4-Amino-5-hydroxymethyl-2-methylpyrimidine diphosphate + 2-(2-Carboxy-4-methylthiazol-5-yl)ethyl phosphate <=> Thiamin monophosphate + Diphosphate + CO2 (R10712, EC 2.5.1.3). Catalysed by thiamine-phosphate pyrophosphorylase: Cagg_3166.
- 2-Methoxy-6-all-trans-polyprenyl-1,4-benzoquinol => 5-Methoxy-2-methyl-3-(all-trans-polyprenyl)benzene-1,4-diol. S-Adenosyl-L-methionine + 2-Methoxy-6-all-trans-polyprenyl-1,4-benzoquinol <=> S-Adenosyl-L-homocysteine + 5-Methoxy-2-methyl-3-(all-trans-polyprenyl)benzene-1,4-diol (R09737, EC 2.1.1.201). Catalysed by demethylmenaquinone methyltransferase / 2-methoxy-6-polyprenyl-1,4-benzoquinol methylase: Cagg_0166.
- Coproporphyrinogen III => Coproporphyrin III. Coproporphyrinogen III + 3 Oxygen <=> Coproporphyrin III + 3 Hydrogen peroxide (R04178, EC 1.3.3.15). Catalysed by protoporphyrinogen/coproporphyrinogen III oxidase: Cagg_3367.
- 3-Hydroxy-L-kynurenine => 3-Hydroxyanthranilate. 3-Hydroxy-L-kynurenine + H2O <=> 3-Hydroxyanthranilate + L-Alanine (R02668, EC 3.7.1.3). Catalysed by kynureninase: Cagg_2100.
- D-Fructose 6-phosphate => D-Mannose 6-phosphate. D-Mannose 6-phosphate <=> D-Fructose 6-phosphate (R00772, EC 5.3.1.8). Catalysed by mannose-6-phosphate isomerase: Cagg_1723.
- D-Mannose 1-phosphate => GDP-mannose. GTP + D-Mannose 1-phosphate <=> Diphosphate + GDP-mannose (R00885, EC 2.7.7.13). Catalysed by mannose-1-phosphate guanylyltransferase: Cagg_0940.
- 7,8-Dihydroneopterin => 6-(Hydroxymethyl)-7,8-dihydropterin. 7,8-Dihydroneopterin <=> Glycolaldehyde + 6-(Hydroxymethyl)-7,8-dihydropterin (R03504, EC 4.1.2.25). Catalysed by 7,8-dihydroneopterin aldolase/epimerase/oxygenase: Cagg_1230.
- Dihydropteroate => Dihydrofolate. ATP + Dihydropteroate + L-Glutamate <=> ADP + Orthophosphate + Dihydrofolate (R02237, EC 6.3.2.12, 6.3.2.17). Catalysed by dihydrofolate synthase / folylpolyglutamate synthase: Cagg_3099.
- UDP-glucose => UDP-glucuronate. UDP-glucose + H2O + 2 NAD+ <=> UDP-glucuronate + 2 NADH + 2 H+ (R00286, EC 1.1.1.22). Catalysed by UDPglucose 6-dehydrogenase: Cagg_1110.
- 2-Oxo-3-hydroxy-4-phosphobutanoate <=> O-Phospho-4-hydroxy-L-threonine. O-Phospho-4-hydroxy-L-threonine + 2-Oxoglutarate <=> 2-Oxo-3-hydroxy-4-phosphobutanoate + L-Glutamate (R05085, EC 2.6.1.52). Catalysed by phosphoserine aminotransferase: Cagg_2443.
- Pyridoxine phosphate => Pyridoxal phosphate. Pyridoxine phosphate + Oxygen <=> Hydrogen peroxide + Pyridoxal phosphate (R00278, EC 1.4.3.5). Catalysed by pyridoxamine 5'-phosphate oxidase: Cagg_0332.
- 3-Methyl-2-oxobutanoic acid => 2-Dehydropantoate. 5,10-Methylenetetrahydrofolate + 3-Methyl-2-oxobutanoic acid + H2O <=> Tetrahydrofolate + 2-Dehydropantoate (R01226, EC 2.1.2.11). Catalysed by 3-methyl-2-oxobutanoate hydroxymethyltransferase: Cagg_2917.
- Thiamine => Thiamin diphosphate. ATP + Thiamine <=> AMP + Thiamin diphosphate (R00619, EC 2.7.6.2). Catalysed by thiamine pyrophosphokinase: Cagg_0426.
- (R)-Pantoate + beta-Alanine => Pantothenate. ATP + (R)-Pantoate + beta-Alanine <=> AMP + Diphosphate + Pantothenate (R02473, EC 6.3.2.1). Catalysed by pantoate--beta-alanine ligase: Cagg_2916.
- D-Ribose 5-phosphate + D-Glyceraldehyde 3-phosphate + L-Glutamine => Pyridoxal phosphate. D-Ribose 5-phosphate + D-Glyceraldehyde 3-phosphate + L-Glutamine <=> Pyridoxal phosphate + L-Glutamate + 3 H2O + Orthophosphate (R10089, EC 4.3.3.6). Catalysed by pyridoxal 5'-phosphate synthase pdxS subunit: Cagg_2936; pyridoxal 5'-phosphate synthase pdxT subunit: Cagg_2937.
- (R)-2-Hydroxybutane-1,2,4-tricarboxylate <=> Homoisocitrate (R09720, EC 4.2.1.114). Catalysed by methanogen homoaconitase large subunit: Cagg_3602; methanogen homoaconitase small subunit: Cagg_3601.
- (R)-(Homo)2-citrate <=> (-)-threo-Iso(homo)2-citrate (R10391, EC 4.2.1.114). Catalysed by methanogen homoaconitase large subunit: Cagg_3602; methanogen homoaconitase small subunit: Cagg_3601.
- (R)-(Homo)3-citrate <=> (-)-threo-Iso(homo)3-citrate (R10394, EC 4.2.1.114). Catalysed by methanogen homoaconitase large subunit: Cagg_3602; methanogen homoaconitase small subunit: Cagg_3601.
- Phytyl diphosphate + Homogentisate => 2-Methyl-6-phytylquinol. Phytyl diphosphate + Homogentisate <=> 2-Methyl-6-phytylquinol + Diphosphate + CO2 (R07500, EC 2.5.1.115). Catalysed by homogentisate phytyltransferase / homogentisate geranylgeranyltransferase: Cagg_0386.
- Phylloquinone => Phylloquinol. Phylloquinone + NADH + H+ <=> Phylloquinol + NAD+ (R03816, EC 1.6.5.2). Catalysed by NAD(P)H dehydrogenase (quinone): Cagg_1270.
- Heme => Heme O. Heme + H2O + trans,trans-Farnesyl diphosphate <=> Heme O + Diphosphate (R07411, EC 2.5.1.141). Catalysed by heme o synthase: Cagg_3662.
- Heme O => Heme A. Heme O + H2O + 2 Acceptor <=> Heme A + 2 Reduced acceptor (R07412, EC 1.17.99.9). Catalysed by heme a synthase: Cagg_2414.
- GTP => 7,8-Dihydroneopterin 3'-triphosphate. GTP + H2O <=> 7,8-Dihydroneopterin 3'-triphosphate + Formate (R00424, EC 3.5.4.16). Catalysed by GTP cyclohydrolase IA: Cagg_0017.
- 7,8-Dihydroneopterin 3'-triphosphate => 6-Pyruvoyltetrahydropterin. 7,8-Dihydroneopterin 3'-triphosphate <=> 6-Pyruvoyltetrahydropterin + Triphosphate (R04286, EC 4.2.3.12). Catalysed by 6-pyruvoyltetrahydropterin/6-carboxytetrahydropterin synthase: Cagg_0018, Cagg_1233, Cagg_1237.
- 4-Methyl-5-(2-phosphooxyethyl)thiazole + 4-Amino-5-hydroxymethyl-2-methylpyrimidine diphosphate => Thiamin monophosphate. 4-Amino-5-hydroxymethyl-2-methylpyrimidine diphosphate + 4-Methyl-5-(2-phosphooxyethyl)thiazole <=> Diphosphate + Thiamin monophosphate (R03223, EC 2.5.1.3). Catalysed by thiamine-phosphate pyrophosphorylase: Cagg_3166.
- Menaquinone => Menaquinol. Menaquinone + H+ + NADH <=> Menaquinol + NAD+ (R02964, EC 1.6.5.2). Catalysed by NAD(P)H dehydrogenase (quinone): Cagg_1270.
- NAD+ => NADP+. ATP + NAD+ <=> ADP + NADP+ (R00104, EC 2.7.1.23). Catalysed by NAD+ kinase: Cagg_1593.
- Tetrahydrofolate <=> THF-L-glutamate. ATP + Tetrahydrofolate + L-Glutamate <=> ADP + Orthophosphate + THF-L-glutamate (R00942, EC 6.3.2.17). Catalysed by dihydrofolate synthase / folylpolyglutamate synthase: Cagg_3099.
- UDP-glucuronate <=> UDP-D-galacturonate (R01385, EC 5.1.3.6). Catalysed by UDP-glucuronate 4-epimerase: Cagg_0141, Cagg_1677.
- 4-Amino-5-hydroxymethyl-2-methylpyrimidine => 4-Amino-2-methyl-5-(phosphooxymethyl)pyrimidine. ATP + 4-Amino-5-hydroxymethyl-2-methylpyrimidine <=> ADP + 4-Amino-2-methyl-5-(phosphooxymethyl)pyrimidine (R03471, EC 2.7.1.49). Catalysed by hydroxymethylpyrimidine/phosphomethylpyrimidine kinase: Cagg_3167.
- 5-(2-Hydroxyethyl)-4-methylthiazole => 4-Methyl-5-(2-phosphooxyethyl)thiazole. ATP + 5-(2-Hydroxyethyl)-4-methylthiazole <=> ADP + 4-Methyl-5-(2-phosphooxyethyl)thiazole (R04448, EC 2.7.1.50). Catalysed by hydroxyethylthiazole kinase: Cagg_3165.
- Enzyme N6-(dihydrolipoyl)lysine <=> Enzyme N6-(lipoyl)lysine. Enzyme N6-(dihydrolipoyl)lysine + NAD+ <=> Enzyme N6-(lipoyl)lysine + NADH + H+ (R07618, EC 1.8.1.4). Catalysed by dihydrolipoyl dehydrogenase: Cagg_1128.
- L-Methionine => S-Adenosyl-L-methionine. Orthophosphate + Diphosphate + S-Adenosyl-L-methionine <=> ATP + L-Methionine + H2O (R00177, EC 2.5.1.6). Catalysed by S-adenosylmethionine synthetase: Cagg_3549, Cagg_3565.
- Nicotinate => Nicotinate D-ribonucleotide. Nicotinate D-ribonucleotide + Diphosphate + ADP + Orthophosphate <=> Nicotinate + 5-Phospho-alpha-D-ribose 1-diphosphate + ATP + H2O + H+ (R01724, EC 6.3.4.21). Catalysed by nicotinate phosphoribosyltransferase: Cagg_0100.
- Cob(I)alamin => Cobamide coenzyme. ATP + Cob(I)alamin <=> Triphosphate + Cobamide coenzyme (R01492, EC 2.5.1.17). Catalysed by cob(I)alamin adenosyltransferase: Cagg_0224; cob(I)alamin adenosyltransferase: Cagg_1279.
- 3-(4-Hydroxyphenyl)pyruvate => Homogentisate. 3-(4-Hydroxyphenyl)pyruvate + Oxygen <=> Homogentisate + CO2 (R02521, EC 1.13.11.27). Catalysed by 4-hydroxyphenylpyruvate dioxygenase: Cagg_2744.
- L-Cysteine => [Enzyme]-S-sulfanylcysteine. [Enzyme]-cysteine + L-Cysteine <=> [Enzyme]-S-sulfanylcysteine + L-Alanine (R07460, EC 2.8.1.7). Catalysed by cysteine desulfurase: Cagg_1939.
- Octanoic acid => [Lipoyl-carrier protein E2]-N6-octanoyl-L-lysine. ATP + Octanoic acid + Lipoyl-carrier protein E2 <=> [Lipoyl-carrier protein E2]-N6-octanoyl-L-lysine + AMP + Diphosphate (R12429, EC 6.3.1.20). Catalysed by lipoate---protein ligase: Cagg_0440.
- THF-polyglutamate <=> THF-polyglutamate. ATP + THF-polyglutamate(n) + L-Glutamate <=> ADP + Orthophosphate + THF-polyglutamate(n+1) (R04241, EC 6.3.2.17). Catalysed by dihydrofolate synthase / folylpolyglutamate synthase: Cagg_3099.

Modules complete in this genome
- Adenine ribonucleotide biosynthesis, IMP => ADP,ATP (M00049)
- Pyrimidine ribonucleotide biosynthesis, UMP => UDP/UTP,CDP/CTP (M00052)
- C1-unit interconversion, prokaryotes (M00140)
- NAD biosynthesis, aspartate => quinolinate => NAD (M00115)
- Coenzyme A biosynthesis, pantothenate => CoA (M00120)
- Cobalamin biosynthesis, cobyrinate a,c-diamide => cobalamin (M00122)
- Lipoic acid biosynthesis, plants and bacteria, octanoyl-ACP => dihydrolipoyl-E2/H (M00881)
- Molybdenum cofactor biosynthesis, GTP => molybdenum cofactor (M00880)
- Pyridoxal phosphate biosynthesis, R5P + glyceraldehyde-3P + glutamine => pyridoxal-P (M00916)
